# Cardiolipin Biosynthesis CL(18:1(9Z)/18:0/16:0/16:1(9Z)) (SMP0652526)

Organism: Rattus norvegicus
Category: Metabolite Pathway / Metabolic
Propagated by homology from SMP0214418

## Description
Cardiolipin (CL) is an important component of the inner mitochondrial membrane where it constitutes about 20% of the total lipid composition. It is essential for the optimal function of numerous enzymes that are involved in mitochondrial energy metabolism (Wikipedia). Cardiolipin biosynthesis occurs mainly in the mitochondria, but there also exists an alternative synthesis route for CDP-diacylglycerol that takes place in the endoplasmic reticulum. This second route may supplement this pathway. All membrane-localized enzymes are coloured dark green in the image. First, dihydroxyacetone phosphate (or glycerone phosphate) from glycolysis is used by the cytosolic enzyme glycerol-3-phosphate dehydrogenase [NAD(+)] to synthesize sn-glycerol 3-phosphate. Second, the mitochondrial outer membrane enzyme glycerol-3-phosphate acyltransferase esterifies an acyl-group to the sn-1 position of sn-glycerol 3-phosphate to form 1-acyl-sn-glycerol 3-phosphate (lysophosphatidic acid or LPA). Third, the enzyme 1-acyl-sn-glycerol-3-phosphate acyltransferase converts LPA into phosphatidic acid (PA or 1,2-diacyl-sn-glycerol 3-phosphate) by esterifying an acyl-group to the sn-2 position of the glycerol backbone. PA is then transferred to the inner mitochondrial membrane to continue cardiolipin synthesis. Fourth, magnesium-dependent phosphatidate cytidylyltransferase catalyzes the conversion of PA into CDP-diacylglycerol. Fifth, CDP-diacylglycerol--glycerol-3-phosphate 3-phosphatidyltransferase synthesizes phosphatidylglycerophosphate (PGP). Sixth, phosphatidylglycerophosphatase and protein-tyrosine phosphatase dephosphorylates PGP to form phosphatidylglycerol (PG). Last, cardiolipin synthase catalyzes the synthesis of cardiolipin by transferring a phosphatidyl group from a second CDP-diacylglycerol to PG. It requires a divalent metal cation cofactor.

## References
PMID 15057822, PMID 22673903, PMID 15489334, PMID 15632090